Protein export - Dokdonia sp. MED134
KEGG pathway dok03060
Organism: Dokdonia sp. MED134 (Prokaryotes > Bacteria > Bacteroidota > Dokdonia)
Derived from the reference map by orthology, which does not show that the pathway is active here.
Class: Genetic Information Processing > Folding, sorting and degradation

[Genes]
  secY (MED134_12511): preprotein translocase SecY subunit [K03076]
  secE (MED134_02390): preprotein translocase subunit SecE [K03073]
  MED134_01145: preprotein translocase SecG subunit [K03075]
  secD (MED134_12956): protein-export membrane protein SecD [K12257]
  MED134_04959: preprotein translocase, YajC subunit [K03210]
  yidC (MED134_14426): 60 KD inner membrane protein [K03217]
  secA (MED134_13511): preprotein translocase subunit SecA [K03070; EC 7.4.2.8]
  ffh (MED134_03879): signal recognition 54 kDa protein [K03106; EC 3.6.5.4]
  ftsY (MED134_12996): signal recognition particle-docking protein FtsY [K03110]
  tatA (MED134_09341): twin arginine-targeting protein translocase, TatA/E family [K03116]
  MED134_12876: MttA/Hcf106 family protein [K03116]
  tatC (MED134_02330): Sec-independent protein translocase protein (TatC) [K03118]
  lepB (MED134_01930): signal peptidase I [K03100; EC 3.4.21.89]
  lspA (MED134_08996): lipoprotein signal peptidase [K03101; EC 3.4.23.36]
